# Taurine and hypotaurine metabolism - Escherichia coli W
KEGG pathway elw00430
Organism: Escherichia coli W (Prokaryotes > Bacteria > Enterobacteria > Escherichia)
Derived from the reference map by orthology, which does not show that the pathway is active here.
Class: Metabolism > Metabolism of other amino acids

[Phosphate acetyltransferase-acetate kinase pathway, acetyl-CoA => acetate (module M00579, complete in this genome)]
(1) Acetyl-CoA <=> Acetyl phosphate. Acetyl-CoA + Orthophosphate <=> CoA + Acetyl phosphate (R00230, EC 2.3.1.8). Catalysed by phosphate acetyltransferase: pta (ECW_m2486).
(2) Acetyl phosphate <=> Acetate. ATP + Acetate <=> ADP + Acetyl phosphate (R00315, EC 2.7.2.1). Catalysed by acetate kinase: ackA (ECW_m2485).

[Further reactions]
- L-Cysteate => Taurine. L-Cysteate <=> Taurine + CO2 (R01682, EC 4.1.1.15). Catalysed by glutamate decarboxylase: gadB (ECW_m1621), gadA (ECW_m3780).
- Taurine => 5-L-Glutamyl-taurine. (5-L-Glutamyl)-peptide + Taurine <=> Peptide + 5-L-Glutamyl-taurine (R01687, EC 2.3.2.2). Catalysed by gamma-glutamyltranspeptidase / glutathione hydrolase: ggt (ECW_m3706).
- Taurine => Aminoacetaldehyde + Sulfite. Taurine + 2-Oxoglutarate + Oxygen <=> Sulfite + Aminoacetaldehyde + Succinate + CO2 (R05320, EC 1.14.11.17). Catalysed by taurine dioxygenase: tauD (ECW_m0442).
- 3-Sulfino-L-alanine => Hypotaurine. 3-Sulfino-L-alanine <=> Hypotaurine + CO2 (R02466, EC 4.1.1.15). Catalysed by glutamate decarboxylase: gadB, gadA.

[Modules complete in this genome]
- Phosphate acetyltransferase-acetate kinase pathway, acetyl-CoA => acetate (M00579)
